147 (SBRG/bigg_models): Exchange
Organism: an organism or community that the file does not name
52 reactions and 3 genes.

- Thiosulfate + O-Acetyl-L-serine => Acetate + S-Sulfo-L-cysteine in the cytosol. O-acetyl-L-serine sulfhydrylase (EC 2.5.1.47), encoded by ECSF_2284.
- Hydrogen peroxide + 2 Reduced glutathione => 2 H2O + Oxidized glutathione in the cytosol. GSHPO, encoded by ECSF_1571.
- Agmatine [periplasm] + Putrescine [cytosol] <=> Agmatine [cytosol] + Putrescine [periplasm]. Agmatine/putrescine antiporter (periplasm), encoded by ECSF_0506.
- Iron => fe_e in the extracellular. EX_fe(e), no gene assigned.
Boundary reactions, extracellular, leaves the system: 4-Hydroxyphenylacetate; 4-Aminobenzoate; cis-Aconitate; Ferrioxamine-B; tricarballylate; Trithionate; 4-Hydroxy-L-threonine; Ferrioxamine-E-fe; Ferrioxamine-E; Phosphoenolpyruvate; 2-3-dihydroxybenzoylserine trimer; Tetrathionate; Salmochelin-S4; D-Tagatose; Oxaloacetate; Salmochelin-S2-Fe-III; L-Cystine; 2-3-dihydroxybenzoylserine trimer-Fe-III; 2-Deoxy-D-ribose; Ferrioxamine-B-fe; Salmochelin-S4-Fe-III; D-Glycerate-2-phosphate; Formamide; Membrane LPS mixture; Salmochelin-SX; 2-Aminoethylphosphonate; Isocitrate; O-antigen-x20-core-oligosaccharide-lipid-A; residual-atoms-of-reaction-DMBZIDSYN; Salmochelin-S2; N-Ribosylnicotinamide; Aminoimidazole-riboside; 1-deoxy-D-xylulose; 3-Phospho-D-glycerate; Undecaprenyl diphosphate galactose-rhamnose-mannose-abequose; Ferrioxamine-G-fe; Undecaprenyl diphosphate galactose-rhamnose-mannose-abequose-acetyl; L-gulonate; Ferrioxamine-G; Diacetyl; cellobiose; (R,R)-2,3-Butanediol; 1,3-Propanediol; Ribitol; Benzoate; D-Arabitol; KO-KDO-LIPID A.
Boundary reactions, extracellular, closed by default: Chitobiose.